Acetyl-CoA fermentation to Butyrate in Caulobacter vibrioides CB15
Subsystem of Caulobacter crescentus CB15 SEED model (ModelSEED/ProjectNotebooks), a genome-scale metabolic model of Caulobacter vibrioides CB15. It holds 3 reactions and 4 genes.

1. (S)-3-Hydroxybutanoyl-CoA:NAD+ oxidoreductase (rxn01451), EC 1.1.1.35
   NAD + (S)-3-Hydroxybutyryl-CoA ⇌ NADH + H+ + Acetoacetyl-CoA  (cytosol)
   Genes: peg.3163

2. (R)-3-Hydroxybutanoyl-CoA:NADP+ oxidoreductase (rxn01453), EC 1.1.1.36
   NADP + (R)-3-Hydroxybutanoyl-CoA ⇌ NADPH + H+ + Acetoacetyl-CoA  (cytosol)
   Genes: peg.510

3. (S)-3-Hydroxybutanoyl-CoA 3-epimerase (rxn02345), EC 5.1.2.3
   (S)-3-Hydroxybutyryl-CoA ⇌ (R)-3-Hydroxybutanoyl-CoA  (cytosol)
   Genes: peg.1801 or peg.75